KBase model GCF_000508225.1: genome-scale metabolic model of Ehrlichia muris AS145

The model has 711 reactions, 729 metabolites and 308 genes. Metabolites by compartment: cytosol 709, extracellular space 20.
The model file names no subsystems; reactions are grouped by the subsystem or pathway that their identifiers have in BiGG, VMH, KEGG or MetaCyc, so a group may be only a fragment of its pathway.

Subsystems (reactions, genes):
- Reactions with no subsystem: 185, 127
- Glycerophospholipid metabolism: 51, 9
- Pyrimidine metabolism: 27, 22
- Fatty acid biosynthesis: 27, 7
- Purine metabolism: 25, 18
- Exchange and demand reactions: 22, 0
- Porphyrin and chlorophyll metabolism: 19, 8
- Lipopolysaccharide biosynthesis: 18, 0
- Phenylalanine, tyrosine and tryptophan biosynthesis: 14, 1
- Arginine and proline metabolism: 13, 9
- Ubiquinone and other terpenoid-quinone biosynthesis: 13, 5
- Histidine metabolism: 13, 0
- Terpenoid backbone biosynthesis: 12, 6
- Glycine, serine and threonine metabolism: 12, 5
- Transport: 12, 6
- Folate biosynthesis: 11, 6
- Fatty acid elongation: 11, 1
- Citrate cycle (TCA cycle): 11, 9
- Pantothenate and CoA biosynthesis: 11, 6
- Glycolysis / Gluconeogenesis: 10, 8
- Alanine, aspartate and glutamate metabolism: 10, 11
- Valine, leucine and isoleucine degradation: 10, 1
- Lipopolysaccharide Biosynthesis / Recycling: 10, 0
- Riboflavin metabolism: 9, 6
- Nicotinate and nicotinamide metabolism: 8, 5
- Lysine biosynthesis: 8, 4
- Thiamine metabolism: 6, 4
- Pentose phosphate pathway: 6, 5
- Cofactor and Prosthetic Group Biosynthesis: 5, 4
- Vitamin B6 metabolism: 5, 3
- One carbon pool by folate: 5, 3
- Cysteine and methionine metabolism: 5, 1
- Streptomycin biosynthesis: 5, 1
- Peptidoglycan biosynthesis: 5, 1
- Fatty Acid Degradation: 4, 1
- Methane metabolism: 4, 2
- Inorganic Ion Transport and Metabolism: 4, 6
- Glutathione metabolism: 3, 3
- Transport, Inner Membrane: 3, 1
- beta-Alanine metabolism: 3, 1
- Benzoate degradation: 3, 1
- Biotin metabolism: 3, 3
- Fatty Acid Metabolism: 3, 0
- D-Glutamine and D-glutamate metabolism: 3, 0
- Amino sugar and nucleotide sugar metabolism: 3, 0
- Oxidative Phosphorylation: 2, 5
- Transport, Vacuolar: 2, 1
- Inositol phosphate metabolism: 2, 1
- Carbon fixation in photosynthetic organisms: 2, 2
- superpathway of chorismate metabolism: 2, 1
- Citric Acid Cycle: 2, 3
- Phenylalanine metabolism: 2, 1
- Pyruvate metabolism: 2, 1
- Valine, leucine, and isoleucine metabolism: 2, 1
- Aminobenzoate degradation: 2, 0
- Caffeine metabolism: 2, 0
- Lipid A-core biosynthesis (E. coli K-12): 2, 0
- (aminomethyl)phosphonate degradation: 1, 2
- Purine and Pyrimidine Biosynthesis: 1, 1
- superpathway of phospholipid biosynthesis I (bacteria): 1, 2
- Peptidoglycan Metabolism: 1, 1
- superoxide radicals degradation: 1, 1
- Lysine degradation: 1, 0
- Oxidoreduction of electron transfer metabolites: 1, 14
- ATP biosynthesis: 1, 4
- aerobic respiration I (cytochrome c): 1, 3
- Carbon fixation pathways in prokaryotes: 1, 3
- superpathway of cytosolic glycolysis (plants), pyruvate dehydrogenase and TCA cycle: 1, 3
- Channel-type facilitator: 1, 1
- Galactose metabolism: 1, 1
- Nucleotide Metabolism: 1, 1
- superpathway of histidine, purine, and pyrimidine biosynthesis: 1, 1
- Valine, leucine and isoleucine biosynthesis: 1, 0
- 1,2-propanediol biosynthesis from lactate (engineered): 1, 0
- Teichoic acid biosynthesis: 1, 0
- D-Alanine metabolism: 1, 0
- Alanine and Aspartate Metabolism: 1, 0
- Transport, extracellular: 1, 0
- L-isoleucine degradation I: 1, 0
- Biosynthesis of vancomycin group antibiotics: 1, 0
- Xylene degradation: 1, 0
- Synthesis and degradation of ketone bodies: 1, 0
- superpathway of (Kdo)2-lipid A biosynthesis: 1, 0
- C5-Branched dibasic acid metabolism: 1, 0
- superpathway of purine nucleotides de novo biosynthesis II: 1, 0
- Pentose and glucuronate interconversions: 1, 0
- Propanoate metabolism: 1, 0
- Nitrogen metabolism: 1, 0
- long-chain fatty acid activation: 1, 0
- L-lysine biosynthesis I: 1, 0
- Alternate Carbon Metabolism: 1, 0
- L-glutamate degradation V (via hydroxyglutarate): 1, 0
- Threonine and Lysine Metabolism: 1, 0
- Glyoxylate and dicarboxylate metabolism: 1, 0

Biomass reaction GramNegativeBiomass auto biomass: 35.5403 H2O + 40.1102 ATP + 0.00309647 NAD + 0.00309647 NADP + 0.00309647 CoA + 0.00309647 FAD + 0.00309647 Pyridoxal phosphate + 0.00309647 S-Adenosyl-L-methionine + 0.219088 L-Glutamate + 0.00309647 Heme + 0.00309647 Mn2+ + 0.50987 Glycine + 0.00309647 Zn2+ + 0.427934 L-Alanine + 0.135407 GTP + 0.285438 L-Lysine + 0.200831 L-Aspartate + 0.00309647 GSH + 0.00309647 Sulfate + 0.246697 L-Arginine + 0.0841036 CTP + 0.219088 L-Glutamine + 0.179456 L-Serine + 0.00309647 TPP + 0.00309647 Cu2+ + 0.127801 L-Methionine + 0.0908319 UTP + 0.00309647 Ca2+ + 0.0472019 L-Tryptophan + 0.154519 L-Phenylalanine + 0.120677 L-Tyrosine + 0.0761465 L-Cysteine + 0.00309647 Tetrahydrofolate + 0.00309647 Cl- + 0.375389 L-Leucine + 0.0225298 dATP + 0.00309647 Putrescine + 0.0792636 L-Histidine + 0.184355 L-Proline + 0.200831 L-Asparagine + 0.00309647 Co2+ + 0.352233 L-Valine + 0.211073 L-Threonine + 0.00309647 Calomide + 0.00309647 10-Formyltetrahydrofolate + 0.00309647 K+ + 0.00309647 Riboflavin + 0.00951828 dGTP + 0.00309647 Mg + 0.00309647 Spermidine + 0.241799 L-Isoleucine + 0.00309647 5-Methyltetrahydrofolate + 0.00951828 dCTP + 0.0225298 TTP + 0.00309647 Siroheme + 0.0250106 Bactoprenyl diphosphate + 0.00309647 Fe2+ + 0.00309647 fe3 + 0.00309647 ACP + 0.00309647 2-Demethylmenaquinone 8 + 0.0250106 core oligosaccharide lipid A + 0.00309647 Menaquinone 8 + 0.010648 phosphatidylethanolamine dioctadecanoyl + 0.010648 Phosphatidylglycerol dioctadecanoyl + 0.00309647 Ubiquinone-8 + 0.0250106 Peptidoglycan polymer (n subunits) + 0.010648 Diisoheptadecanoylphosphatidylethanolamine + 0.010648 Dianteisoheptadecanoylphosphatidylethanolamine + 0.010648 Diisoheptadecanoylphosphatidylglycerol + 0.010648 Dianteisoheptadecanoylphosphatidylglycerol + 0.010648 Stearoylcardiolipin (B. subtilis) + 0.010648 Isoheptadecanoylcardiolipin (B. subtilis) + 0.010648 Anteisoheptadecanoylcardiolipin (B. subtilis) + Protein biosynthesis + DNA replication + RNA transcription => 40 ADP + 39.9969 Phosphate + 0.484614 PPi + 40 H+ + 0.00309647 Dimethylbenzimidazole + 0.00309647 Cobinamide + Biomass + 0.00309647 apo-ACP + 0.0250106 Peptidoglycan polymer (n-1 subunits)